MetaCyc:TCA cycle variation V (plant) in an organism or community that the file does not name
Subsystem of Model Exported from COBRA Toolbox (emilpaulitz/PCM), a genome-scale metabolic model of an organism or community that the file does not name. It holds 9 reactions and 2 genes.

1. 2-oxoglutarate:NAD+ 2-oxidoreductase (CoA-succinylating);, EC 1.2.1.105
   alpha-Ketoglutarate, 2-Oxoglutarate + CoA + NAD+ + 0.447846 prot_standard → NADH + Succinyl-CoA + CO2, carbon dioxide  (chloroplast)
   Rhea 27786, 27787; KEGG R08549; MetaNetX MNXR190634
   Note: Evidence and GPR from Uniprot or BRENDA

2. (S)-malate:NAD+ oxidoreductase (decarboxylating), EC 1.1.1.38, 1.1.1.39
   Malate + NAD+ + 0.447846 prot_standard → NADH + Pyruvate + CO2, carbon dioxide  (chloroplast)
   Rhea 12653, 12654; KEGG R00214; MetaNetX MNXR101446
   Note: Imported from aragem model, gpr from Uniprot

3. (S)-malate:NAD+ oxidoreductase, EC 1.1.1.37
   Malate + NAD+ + 0.00206286 prot_G00721 → NADH + Oxaloacetate + H+, proton  (chloroplast)
   Genes: ATYo_0_3G42890
   Rhea 21432, 21433; KEGG R00342; MetaNetX MNXR101439

4. (S)-malate:NAD+ oxidoreductase (reversible), EC 1.1.1.37
   NADH + Oxaloacetate + H+, proton + 0.0021426 prot_G00721 → Malate + NAD+  (chloroplast)
   Genes: ATYo_0_3G42890
   Rhea 21432, 21433; KEGG R00342; MetaNetX MNXR101439

5. (S)-malate hydro-lyase (fumarate-forming), EC 4.2.1.2
   Malate + 0.447846 prot_standard → H2O, water + Fumarate  (chloroplast)
   Rhea 12460, 12461; KEGG R01082; MetaNetX MNXR99705
   Note: Imported from aragem model, gpr from Uniprot

6. acetyl-CoA:oxaloacetate C-acetyltransferase (thioester-hydrolysing), EC 2.3.3.1, 2.3.3.3, 2.3.3.5, 2.3.3.16
   H2O, water + [FA0705] CoA 2:0 [Acetyl coenzyme A] + Oxaloacetate + 0.447846 prot_standard → H+, proton + Citrate + CoA  (chloroplast)
   Rhea 16845, 16846; KEGG R00351; MetaNetX MNXR190844

7. citrate hydro-lyase (cis-aconitate-forming), EC 4.2.1.3
   Citrate + 4.73255 prot_G00460 → H2O, water + cis-Aconitate  (chloroplast)
   Genes: ATYo_0_2G13530
   Rhea 10228, 10229; KEGG R01325; MetaNetX MNXR154367

8. (S)-malate hydro-lyase (fumarate-forming) (reversible), EC 4.2.1.2
   H2O, water + Fumarate + 0.447846 prot_standard → Malate  (chloroplast)
   Rhea 12460, 12461; KEGG R01082; MetaNetX MNXR99705
   Note: Imported from aragem model, gpr from Uniprot

9. citrate hydro-lyase (cis-aconitate-forming) (reversible), EC 4.2.1.3
   H2O, water + cis-Aconitate + 4.82356 prot_G00460 → Citrate  (chloroplast)
   Genes: ATYo_0_2G13530
   Rhea 10228, 10229; KEGG R01325; MetaNetX MNXR154367